Starch and sucrose metabolism in Haemophilus influenzae PittII
Subsystem of AGORA2 Haemophilus influenzae PittII, a genome-scale metabolic model of Haemophilus influenzae PittII, version 2.01. It holds 6 reactions and 3 genes.
Reactions are grouped by the subsystem they have in other AGORA2 strains.

1. Amylomaltase (maltotriose), EC 2.4.1.25
   Maltose + maltotriose => D-glucose + Maltotetraose  (cytoplasm)
   Genes: CGSHIII_RS04970

2. Amylomaltase (maltotetraose), EC 2.4.1.25
   Maltose + Maltotetraose => D-glucose + maltopentaose  (cytoplasm)
   Genes: CGSHIII_RS04970

3. Amylomaltase (maltopentaose), EC 2.4.1.25
   Maltose + maltopentaose => D-glucose + Maltohexaose  (cytoplasm)
   Genes: CGSHIII_RS04970

4. Amylomaltase (maltohexaose), EC 2.4.1.25
   Maltose + Maltohexaose => D-glucose + maltoheptaose  (cytoplasm)
   Genes: CGSHIII_RS04970

5. glycogen synthase (ADPGlc), EC 2.4.1.21
   ADP alpha-D-glucoside(2-) => ADP + Glycogen + proton  (cytoplasm)
   Genes: CGSHIII_RS04985

6. glycogen phosphorylase
   Glycogen + hydrogenphosphate => D-Glucose 1-phosphate  (cytoplasm)
   Genes: CGSHIII_RS04990

Genes: CGSHIII_RS04970, CGSHIII_RS04990, CGSHIII_RS04985